Cardiolipin Biosynthesis CL(18:2(9Z,12Z)/18:2(9Z,12Z)/16:0/14:0) (SMP0657518)

Organism: Rattus norvegicus
Category: Metabolite Pathway / Metabolic
Propagated by homology from SMP0217617

Summary:
Cardiolipin (CL) is an important component of the inner mitochondrial membrane where it constitutes about 20% of the total lipid composition. It is essential for the optimal function of numerous enzymes that are involved in mitochondrial energy metabolism (Wikipedia). Cardiolipin biosynthesis occurs mainly in the mitochondria, but there also exists an alternative synthesis route for CDP-diacylglycerol that takes place in the endoplasmic reticulum. This second route may supplement this pathway. All membrane-localized enzymes are coloured dark green in the image. First, dihydroxyacetone phosphate (or glycerone phosphate) from glycolysis is used by the cytosolic enzyme glycerol-3-phosphate dehydrogenase [NAD(+)] to synthesize sn-glycerol 3-phosphate. Second, the mitochondrial outer membrane enzyme glycerol-3-phosphate acyltransferase esterifies an acyl-group to the sn-1 position of sn-glycerol 3-phosphate to form 1-acyl-sn-glycerol 3-phosphate (lysophosphatidic acid or LPA). Third, the enzyme 1-acyl-sn-glycerol-3-phosphate acyltransferase converts LPA into phosphatidic acid (PA or 1,2-diacyl-sn-glycerol 3-phosphate) by esterifying an acyl-group to the sn-2 position of the glycerol backbone. PA is then transferred to the inner mitochondrial membrane to continue cardiolipin synthesis. Fourth, magnesium-dependent phosphatidate cytidylyltransferase catalyzes the conversion of PA into CDP-diacylglycerol. Fifth, CDP-diacylglycerol--glycerol-3-phosphate 3-phosphatidyltransferase synthesizes phosphatidylglycerophosphate (PGP). Sixth, phosphatidylglycerophosphatase and protein-tyrosine phosphatase dephosphorylates PGP to form phosphatidylglycerol (PG). Last, cardiolipin synthase catalyzes the synthesis of cardiolipin by transferring a phosphatidyl group from a second CDP-diacylglycerol to PG. It requires a divalent metal cation cofactor.

References:
PMID 15057822, PMID 22673903, PMID 15489334, PMID 15632090